Pentose and glucuronate interconversions in Lactiplantibacillus plantarum
Subsystem of Lactobacillus plantarum strain Nizo2855 (Tjmoutinho/Lactobacillus), a genome-scale metabolic model of Lactiplantibacillus plantarum. It holds 13 reactions and 18 genes.
The model file names no subsystems; reactions are grouped by the subsystem or pathway that their identifiers have in BiGG, VMH, KEGG or MetaCyc, so a group may be only a fragment of its pathway.

1. Xylitol:NAD+ 2-oxidoreductase (D-xylulose-forming) (rxn01385_c), EC 1.1.1.9
   NAD + Xylitol <-> NADH + H+ + D-Lyxulose  (cytosol)
   Genes: 1590_._219_._peg_._334

2. D-xylose aldose-ketose-isomerase (rxn01044_c), EC 5.3.1.5
   Xylose <-> D-Lyxulose  (cytosol)
   Genes: 1590_._219_._peg_._2390

3. ATP:D-ribulose 5-phosphotransferase (rxn01114_c), EC 2.7.1.16, 2.7.1.47
   ATP + D-Ribulose <-> ADP + H+ + D-Ribulose5-phosphate  (cytosol)
   Genes: 1590_._219_._peg_._2814 or 1590_._219_._peg_._1994

4. UTP:alpha-D-glucose-1-phosphate uridylyltransferase (rxn00213_c), EC 2.7.7.9
   UTP + Glucose-1-phosphate <-> PPi + UDP-glucose  (cytosol)
   Genes: 1590_._219_._peg_._1002

5. rxn05122 (rxn05122_c), EC 3.2.1.67
   H2O + Digalacturonate <-> 2 D-Galacturonate  (cytosol)
   Genes: 1590_._219_._peg_._2128

6. 2-Dehydro-3-deoxy-D-gluconate:NAD+ 5-oxidoreductase (rxn01124_c), EC 1.1.1.125, 1.1.1.127
   NAD + 2-keto-3-deoxygluconate <-> NADH + H+ + 2,5-Diketo-3-deoxy-D-gluconate  (cytosol)
   Genes: 1590_._219_._peg_._2867 or 1590_._219_._peg_._2867

7. ATP:L-xylulose 1-phosphotransferase (rxn01390_c), EC 2.7.1.5
   ATP + L-Lyxulose <-> ADP + H+ + L-Xylulose 1-phosphate  (cytosol)
   Genes: 1590_._219_._peg_._2789

8. L-xylulose 1-phosphate glycolaldehyde-lyase (glycerone-phosphate-forming) (rxn01308_c), EC 4.1.2.19
   L-Xylulose 1-phosphate <-> Glycerone-phosphate + Glycolaldehyde  (cytosol)
   Genes: 1590_._219_._peg_._2273 or 1590_._219_._peg_._2819

9. L-Arabitol:NADP+ 1-oxidoreductase (rxn01291_c), EC 1.1.1.21
   NADP + L-Lyxitol <-> NADPH + H+ + L-Arabinose  (cytosol)
   Genes: 1590_._219_._peg_._1393 or 1590_._219_._peg_._1972 or 1590_._219_._peg_._2953

10. L-Arabinose aldose-ketose-isomerase (rxn01292_c), EC 5.3.1.4
   L-Arabinose <-> L-Ribulose  (cytosol)
   Genes: 1590_._219_._peg_._2816 or 1590_._219_._peg_._2643

11. ATP:L-ribulose 5-phosphotransferase (rxn01763_c), EC 2.7.1.16
   ATP + L-Ribulose <-> ADP + H+ + L-ribulose-5-phosphate  (cytosol)
   Genes: 1590_._219_._peg_._2814

12. L-ribulose-5-phosphate 4-epimerase (rxn04082_c), EC 5.1.3.4
   L-ribulose-5-phosphate <-> D-Xylulose5-phosphate  (cytosol)
   Genes: 1590_._219_._peg_._2815

13. L-ribulose-5-phosphate 3-epimerase (rxn02321_c), EC 5.-.-.-, 5.1.3.1, 5.1.3.22
   L-ribulose-5-phosphate <-> L-Xylulose 5-phosphate  (cytosol)
   Genes: 1590_._219_._peg_._1070 or 1590_._219_._peg_._2879